Glutamate metabolism in Escherichia coli chi7122
Subsystem of AGORA2 Escherichia coli chi7122, a genome-scale metabolic model of Escherichia coli chi7122, version 2.01. It holds 13 reactions and 23 genes.

1. D-Glutamate hydro-lyase (cyclizing) (GLUHL)
   D-Glutamate <=> 5-Oxo-D-proline + H2O  (cytosol)
   Genes: BN16_RS08860

2. glutamate racemase (GLUR), EC 5.1.1.3
   D-Glutamate <=> L-glutamate  (cytosol)
   Genes: 475609.3.4170.peg

3. 4-aminobutyrate transaminase (ABTAr), EC 2.6.1.19
   4-Aminobutanoate + 2-Oxoglutarate <=> L-glutamate + Succinic semialdehyde  (cytosol)
   Genes: BN16_RS08685 or BN16_RS15055

4. L-Alanine Transaminase (ALATA_L), EC 2.6.1.2
   2-Oxoglutarate + L-alanine <=> L-glutamate + Pyruvate  (cytosol)
   Genes: 475609.3.2405.peg

5. ATP:L-glutamate 1-phosphotransferase (G1PT)
   ATP + L-glutamate + H+ <=> ADP + L-Glutamyl 1-phosphate  (cytosol)
   Genes: WP_000111269.1 or BN16_RS07370

6. Glutamine Synthetase (GLNS), EC 6.3.1.2
   ATP + L-glutamate + Ammonium => ADP + L-glutamine + H+ + phosphate  (cytosol)
   Genes: 475609.3.4061_18.peg

7. glutaminase (GLUN), EC 1.4.1.13, 1.4.7.1, 3.5.1.2, 3.5.1.38, 4.3.3.6, 6.3.4.2, 6.3.5.2, 6.3.5.4, 6.3.5.5
   L-glutamine + H2O => L-glutamate + Ammonium  (cytosol)
   Genes: 475609.3.1606.peg or 475609.3.485.peg

8. Glutamate Decarboxylase (GLUDC), EC 4.1.1.15
   L-glutamate + H+ => 4-Aminobutanoate + CO2  (cytosol)
   Genes: (BN16_RS04460 or BN16_RS14330) or (WP_001295380.1 or WP_000978647.1)

9. glutamate dehydrogenase (NADP) (GLUDy), EC 1.4.1.4
   L-glutamate + H2O + NADP+ <=> 2-Oxoglutarate + H+ + NADPH + Ammonium  (cytosol)
   Genes: 475609.3.1861_8.peg

10. L-Glutamate:NADP+ oxidoreductase (transaminating) (GLUOX), EC 1.4.1.13
   2 L-glutamate + NADP+ <=> 2-Oxoglutarate + L-glutamine + H+ + NADPH  (cytosol)
   Genes: BN16_RS05870 and (BN16_RS05865 or BN16_RS08800)

11. glutamate synthase (NADH2) (GLUSx), EC 1.4.1.13
   2-Oxoglutarate + L-glutamine + H+ + NADH => 2 L-glutamate + NAD+  (cytosol)
   Genes: 475609.3.2613_2.peg or 475609.3.3036_2.peg or 475609.3.3402_1.peg or 475609.3.3403_2.peg

12. 1-pyrroline-5-carboxylate dehydrogenase (P5CD), EC 1.5.1.12
   1-Pyrroline-5-carboxylate + 2 H2O + NAD+ => L-glutamate + H+ + NADH  (cytosol)
   Genes: BN16_RS16315

13. 1-pyrroline-5-carboxylate dehydrogenase (PUTA3), EC 1.5.1.12
   L-Glutamate 5-semialdehyde + H2O + NAD+ => L-glutamate + 2 H+ + NADH  (cytosol)
   Genes: BN16_RS16315